Folate metabolism in Microbacterium paraoxydans 77MFTsu3.2
Subsystem of AGORA 1.03 Microbacterium paraoxydans 77MFTsu3.2, a genome-scale metabolic model of Microbacterium paraoxydans 77MFTsu3.2. It holds 27 reactions and 24 genes.

1. 4-amino-4-deoxychorismate synthase (ADCS), EC 2.6.1.85
   chorismate + L-glutamine → 4-amino-4-deoxychorismate + L-glutamate(1-)  (cytosol)
   Genes: 1151126.3.peg.1136 or 1151126.3.peg.2376

2. 4-aminobenzoate synthase (ADCL), EC 4.1.3.38
   4-amino-4-deoxychorismate → 4-Aminobenzoate + H+ + pyruvate  (cytosol)
   Genes: 1151126.3.peg.1136 or 1151126.3.peg.2376

3. dihydropteroate synthase (DHPS)
   2-Amino-4-hydroxy-6-hydroxymethyl-7,8-dihydropteridine + 4-Aminobenzoate → Dihydropteroate + H2O  (cytosol)
   Genes: g.29982.CDS.721

4. dihydrofolate synthase (DHFS), EC 6.3.2.12, 6.3.2.17
   ATP + Dihydropteroate + L-glutamate(1-) → ADP + 7,8-Dihydrofolate + H+ + phosphate  (cytosol)
   Genes: 1151126.3.peg.1113

5. dihydrofolate reductase (DHFOR2)
   7,8-Dihydrofolate + NADP+ ⇌ Folate + NADPH  (cytosol)
   Genes: g.29982.CDS.366 or g.29982.CDS.2189 or g.29982.CDS.458

6. Dihydrofolate Reductase (DHFR), EC 1.5.1.3
   7,8-Dihydrofolate + H+ + NADPH ⇌ NADP+ + 5,6,7,8-Tetrahydrofolate  (cytosol)
   Genes: 1151126.3.peg.212 or 1151126.3.peg.2311 or 1151126.3.peg.764

7. Folylpolyglutamate Synthetase (FPGS)
   ATP + 4 L-glutamate(1-) + 5,6,7,8-Tetrahydrofolate → pentaglutamyl folate (THF) + ADP + 3 H2O + H+ + phosphate  (cytosol)
   Genes: 1151126.3.peg.1113

8. TetrahydrofolateL-glutamate gamma-ligase (ADP-forming) (FPGS_tm), EC 6.3.2.17
   ATP + L-glutamate(1-) + 5,6,7,8-Tetrahydrofolate → ADP + H+ + phosphate + Tetrahydrofolyl-[Glu](2)  (cytosol)
   Genes: g.29982.CDS.1945 and g.29982.CDS.1945

9. Glutamate formiminotransferase (EC 2.1.2.5) @ Glutamate formyltransferase (GLUFORT)
   5-Formiminotetrahydrofolate + L-glutamate(1-) ⇌ N-Formimidoyl-L-glutamate + H+ + 5,6,7,8-Tetrahydrofolate  (cytosol)
   Genes: g.29982.CDS.1462

10. Glycine Cleavage System (GLYCL), EC 1.4.4.2, 1.8.1.4, 2.1.2.10
   Glycine + NAD+ + 5,6,7,8-Tetrahydrofolate → CO2 + 5,10-Methylenetetrahydrofolate + NADH + Ammonium  (cytosol)
   Genes: g.29982.CDS.3194

11. Methylenetetrahydrofolate Dehydrogenase (NADP) (MTHFD), EC 1.5.1.5
   5,10-Methylenetetrahydrofolate + NADP+ ⇌ 5,10-Methenyltetrahydrofolate + NADPH  (cytosol)
   Genes: g.29982.CDS.3258 and g.29982.CDS.3258

12. aminomethyltransferase (FOMETR)
   5-formyltetrahydrofolate(2-) + H+ ⇌ H2O + 5,10-Methenyltetrahydrofolate  (cytosol)
   Genes: g.29982.CDS.3194

13. Methenyltetrahydrofolate Cyclohydrolase (MTHFC), EC 1.5.1.15, 3.5.4.9
   H2O + 5,10-Methenyltetrahydrofolate ⇌ 10-Formyltetrahydrofolate + H+  (cytosol)
   Genes: g.29982.CDS.3258 and g.29982.CDS.3258

14. Folylpolyglutamate Synthetase (10Fthf) (FPGS7)
   10-Formyltetrahydrofolate + ATP + 4 L-glutamate(1-) → 10-formyltetrahydrofolate-[Glu](5) + ADP + 3 H2O + H+ + phosphate  (cytosol)
   Genes: g.29982.CDS.1945 and g.29982.CDS.1945

15. formyltetrahydrofolate deformylase (FTHFD), EC 3.5.1.10
   10-Formyltetrahydrofolate + H2O → Formate + H+ + 5,6,7,8-Tetrahydrofolate  (cytosol)
   Genes: g.29982.CDS.2888 or g.29982.CDS.1896

16. 5-Methyltetrahydrofolate:NAD+ Oxidoreductase / Ec:1.5.1.20 (r0792)
   5-Methyltetrahydrofolate + NAD+ ⇌ 2 H+ + 5,10-Methylenetetrahydrofolate + NADH  (cytosol)
   Genes: unknown gene

17. dihydropteroate synthase (DHPS2), EC 2.5.1.15
   4-Aminobenzoate + 6-hydroxymethyl-dihydropterin pyrophosphate → Dihydropteroate + Diphosphate  (cytosol)
   Genes: 1151126.3.peg.283

18. dihydropteroate synthase (FOLD3), EC 2.5.1.15
   2-Amino-4-hydroxy-6-hydroxymethyl-7,8-dihydropteridine diphosphate + 4-Aminobenzoate → Dihydropteroate + Diphosphate  (cytosol)
   Genes: g.29982.CDS.721

19. dihydroneopterin aldolase (DHNPA)
   Dihydroneopterin → 2-Amino-4-hydroxy-6-hydroxymethyl-7,8-dihydropteridine + glycolaldehyde  (cytosol)
   Genes: g.29982.CDS.891

20. 2-amino-4-hydroxy-6-hydroxymethyldihydropteridine diphosphokinase (HPPK)
   2-Amino-4-hydroxy-6-hydroxymethyl-7,8-dihydropteridine + ATP → 2-Amino-4-hydroxy-6-hydroxymethyl-7,8-dihydropteridine diphosphate + AMP + H+  (cytosol)
   Genes: g.29982.CDS.631

21. dihydroneopterin aldolase (DHNPA2)
   Dihydroneopterin → 6-hydroxymethyl dihydropterin + glycolaldehyde  (cytosol)
   Genes: 1151126.3.peg.282

22. 6-hydroxymethyl-dihydropterin pyrophosphokinase (HPPK2), EC 2.7.6.3
   6-hydroxymethyl dihydropterin + ATP → 6-hydroxymethyl-dihydropterin pyrophosphate + AMP + H+  (cytosol)
   Genes: 1151126.3.peg.281

23. 5-Formethyltetrahydrofolate Cyclo-Ligase (FTHFCL), EC 6.3.3.2
   5-formyltetrahydrofolate(2-) + ATP → ADP + 5,10-Methenyltetrahydrofolate + phosphate  (cytosol)
   Genes: g.29982.CDS.3149 or g.29982.CDS.705

24. GTP 7, 8-8, 9-Dihydrolase (r0120), EC 3.5.4.16
   GTP + H2O → Formamidopyrimidine nucleoside triphosphate  (cytosol)
   Genes: g.29982.CDS.591

25. Formamidopyrimidine Nucleoside Triphosphate 7, 8-8, 9-Dihydrolase (r0775), EC 3.5.4.16
   Formamidopyrimidine nucleoside triphosphate + H2O → 2,5-Diaminopyrimidine nucleoside triphosphate + Formate + H+  (cytosol)
   Genes: g.29982.CDS.591

26. GTP 7, 8-8, 9-Dihydrolase (r0777), EC 3.5.4.16
   2,5-Diaminopyrimidine nucleoside triphosphate → 2,5-Diamino-6-(5-triphosphoryl-3,4-trihydroxy-2-oxopentyl)- amino-4-oxopyrimidine  (cytosol)
   Genes: g.29982.CDS.591

27. 2-Amino-4-Hydroxy-6- (Erythro-1, 2, 3-Trihydroxypropyl) Dihydropteridine Triphosphate 7, 8-8, 9-Dihydrolase (r0708), EC 3.5.4.16
   7,8-dihydroneopterin 3-triphosphate(4-) + H2O → 2,5-Diamino-6-(5-triphosphoryl-3,4-trihydroxy-2-oxopentyl)- amino-4-oxopyrimidine  (cytosol)
   Genes: g.29982.CDS.591

Genes: 1151126.3.peg.1136, 1151126.3.peg.2376, g.29982.CDS.366, g.29982.CDS.2189, g.29982.CDS.458, 1151126.3.peg.212, 1151126.3.peg.2311, 1151126.3.peg.764, 1151126.3.peg.1113, g.29982.CDS.891, 1151126.3.peg.282, g.29982.CDS.721, 1151126.3.peg.283, g.29982.CDS.3194, g.29982.CDS.1945, g.29982.CDS.3149, g.29982.CDS.705, g.29982.CDS.2888, g.29982.CDS.1896, g.29982.CDS.1462, g.29982.CDS.631, 1151126.3.peg.281, g.29982.CDS.3258, g.29982.CDS.591